TequiWA (maureencarey/paradigm): Fatty acid activation
Organism: an organism or community that the file does not name
8 reactions and 3 genes.
The model file names no subsystems; reactions are grouped by the subsystem or pathway that their identifiers have in BiGG, VMH, KEGG or MetaCyc, so a group may be only a fragment of its pathway.

1. Fatty acid  CoA ligase  octadecanoate, EC 6.2.1.3
   ATP + Coenzyme A + Octadecanoate (n-C18:0) => AMP + Diphosphate + Stearoyl-CoA (n-C18:0CoA)  (cytosol)
   Genes: BEWA_002630-t26_1-p1

2. Linoleic acid:CoA ligase (AMP-forming), EC 6.2.1.3
   ATP + Coenzyme A + Linoleic acid (all cis C18:2) n-6 => AMP + Linoleic coenzyme A + Diphosphate  (cytosol)
   Genes: BEWA_002630-t26_1-p1 or BEWA_033550-t26_1-p1

3. Fatty-acid--CoA ligase (octanoate), EC 6.2.1.3
   ATP + Coenzyme A + Octanoate (n-C8:0) => AMP + Octanoyl-CoA (n-C8:0CoA) + Diphosphate  (cytosol)
   Genes: BEWA_033550-t26_1-p1

4. Fatty acid  CoA ligase  hexadecenoate
   ATP + Coenzyme A + Hexadecenoate (n-C16:1) => AMP + Hexadecenoyl-CoA (n-C16:1CoA) + Diphosphate  (cytosol)
   Genes: BEWA_002630-t26_1-p1 or BEWA_033550-t26_1-p1

5. Gamma-Linolenic acid:CoA ligase (AMP-forming)
   ATP + Coenzyme A + Gamma-linolenic acid => AMP + Gamma-linolenoyl-CoA + Diphosphate  (cytosol)
   Genes: BEWA_002630-t26_1-p1 or BEWA_033550-t26_1-p1

6. Fatty acid  CoA ligase  hexadecanoate, EC 6.2.1.3
   ATP + Coenzyme A + Hexadecanoate (n-C16:0) => AMP + Palmitoyl-CoA (n-C16:0CoA) + Diphosphate  (cytosol)
   Genes: BEWA_002630-t26_1-p1 or BEWA_018290-t26_1-p1 or BEWA_033550-t26_1-p1

7. Fatty acid  CoA ligase  octadecenoate
   ATP + Coenzyme A + Octadecenoate (n-C18:1) => AMP + Octadecenoyl-CoA (n-C18:1CoA) + Diphosphate  (cytosol)
   Genes: BEWA_002630-t26_1-p1 or BEWA_033550-t26_1-p1

8. Alpha-Linolenic acid:CoA ligase (AMP-forming), EC 6.2.1.3
   ATP + Coenzyme A + Alpha-Linolenic acid, C18:3, n-3 => AMP + Alpha-Linolenoyl-CoA + Diphosphate  (cytosol)
   Genes: BEWA_002630-t26_1-p1 or BEWA_033550-t26_1-p1